One subsystem of Latilactobacillus_curvatus_ELA204093_testmultiplegenomes (TheMEMOLab/SalmonMicrobialGenomeAtlas_SMGA), a genome-scale metabolic model of Latilactobacillus curvatus: 5 reactions and 7 genes.

- Choline + NAD+ => betaine aldehyde + H+ + NADH in the cytosol. choline dehydrogenase (EC 1.1.1, 1.1.1.1), encoded by Latilactobacillus_curvatus_ELA204093__testmultiplegenomes.RAST.CDS.759 or Latilactobacillus_curvatus_ELA204093__testmultiplegenomes.RAST.CDS.1350 or Latilactobacillus_curvatus_ELA204093__testmultiplegenomes.RAST.CDS.921.
- S-Aminomethyldihydrolipoylprotein + 5,6,7,8-Tetrahydrofolate => Dihydrolipolprotein + 5,10-Methylenetetrahydrofolate + Ammonium in the cytosol. glycine cleavage complex (EC 2.1.2.10), encoded by Latilactobacillus_curvatus_ELA204093__testmultiplegenomes.RAST.CDS.1475.
- L-serine + 5,6,7,8-Tetrahydrofolate <=> Glycine + H2O + 5,10-Methylenetetrahydrofolate in the cytosol. Glycine Hydroxymethyltransferase, Reversible (EC 2.1.2.1), encoded by Latilactobacillus_curvatus_ELA204093__testmultiplegenomes.RAST.CDS.1492.
- 3-Phospho-D-glycerate + NAD+ <=> 3-phosphonatooxypyruvate(3-) + H+ + NADH in the cytosol. 3-Phospho-D-glycerateNAD+ 2-oxidoreductase, encoded by Latilactobacillus_curvatus_ELA204093__testmultiplegenomes.RAST.CDS.1354.
- L-threonine => 2-Oxobutanoate + Ammonium in the cytosol. L-Threonine Deaminase (EC 4.3.1.19), encoded by Latilactobacillus_curvatus_ELA204093__testmultiplegenomes.RAST.CDS.936.

Genes: Latilactobacillus_curvatus_ELA204093__testmultiplegenomes.RAST.CDS.759, Latilactobacillus_curvatus_ELA204093__testmultiplegenomes.RAST.CDS.1350, Latilactobacillus_curvatus_ELA204093__testmultiplegenomes.RAST.CDS.921, Latilactobacillus_curvatus_ELA204093__testmultiplegenomes.RAST.CDS.1475, Latilactobacillus_curvatus_ELA204093__testmultiplegenomes.RAST.CDS.1492, Latilactobacillus_curvatus_ELA204093__testmultiplegenomes.RAST.CDS.1354, Latilactobacillus_curvatus_ELA204093__testmultiplegenomes.RAST.CDS.936

Subsystem: Glycine, serine, alanine, and threonine metabolism